Pathway: Biosynthesis of nucleotide sugars - Fictibacillus arsenicus
KEGG pathway far01250
Organism: Fictibacillus arsenicus (Prokaryotes > Bacteria > Bacilli > Fictibacillus)
The steps and any description are KEGG's general ones. This genome's genes are matched to them by orthology.
Class: Pathway map

UDP-MurNAc biosynthesis, Fru-6P => UDP-MurNAc (module M00995, complete in this genome):
1. D-Fructose 6-phosphate => D-Glucosamine 6-phosphate. L-Glutamine + D-Fructose 6-phosphate <=> L-Glutamate + D-Glucosamine 6-phosphate (R00768, EC 2.6.1.16). Catalysed by glutamine---fructose-6-phosphate transaminase (isomerizing): ABE41_000930.
2. D-Glucosamine 6-phosphate => alpha-D-Glucosamine 1-phosphate. alpha-D-Glucosamine 1-phosphate <=> D-Glucosamine 6-phosphate (R02060, EC 5.4.2.10). Catalysed by phosphoglucosamine mutase: ABE41_000920.
3. alpha-D-Glucosamine 1-phosphate => N-Acetyl-alpha-D-glucosamine 1-phosphate. Acetyl-CoA + alpha-D-Glucosamine 1-phosphate <=> CoA + N-Acetyl-alpha-D-glucosamine 1-phosphate (R05332, EC 2.3.1.157). Catalysed by bifunctional UDP-N-acetylglucosamine pyrophosphorylase / glucosamine-1-phosphate N-acetyltransferase: ABE41_000255.
4. N-Acetyl-alpha-D-glucosamine 1-phosphate => UDP-N-acetyl-alpha-D-glucosamine. UTP + N-Acetyl-alpha-D-glucosamine 1-phosphate <=> Diphosphate + UDP-N-acetyl-alpha-D-glucosamine (R00416, EC 2.7.7.23). Catalysed by bifunctional UDP-N-acetylglucosamine pyrophosphorylase / glucosamine-1-phosphate N-acetyltransferase: ABE41_000255.
5. UDP-N-acetyl-alpha-D-glucosamine => UDP-N-acetyl-3-(1-carboxyvinyl)-D-glucosamine. Phosphoenolpyruvate + UDP-N-acetyl-alpha-D-glucosamine <=> UDP-N-acetyl-3-(1-carboxyvinyl)-D-glucosamine + Orthophosphate (R00660, EC 2.5.1.7). Catalysed by UDP-N-acetylglucosamine 1-carboxyvinyltransferase: ABE41_018960, ABE41_019325.
6. UDP-N-acetyl-3-(1-carboxyvinyl)-D-glucosamine => UDP-N-acetylmuramate. UDP-N-acetylmuramate + NAD+ <=> UDP-N-acetyl-3-(1-carboxyvinyl)-D-glucosamine + NADH + H+ (R03191, EC 1.3.1.98). Catalysed by UDP-N-acetylmuramate dehydrogenase: ABE41_009240. Alternatively: UDP-N-acetylmuramate + NADP+ <=> UDP-N-acetyl-3-(1-carboxyvinyl)-D-glucosamine + NADPH + H+ (R03192, EC 1.3.1.98). Catalysed by UDP-N-acetylmuramate dehydrogenase: ABE41_009240.

GDP-Man biosynthesis, Fru-6P => GDP-Man (module M01000, complete in this genome):
1. D-Fructose 6-phosphate <=> D-Mannose 6-phosphate. D-Mannose 6-phosphate <=> D-Fructose 6-phosphate (R00772, EC 5.3.1.8). Catalysed by mannose-6-phosphate isomerase: ABE41_017835.
2. D-Mannose 6-phosphate <=> D-Mannose 1-phosphate (R01818, EC 5.4.2.8). Catalysed by mannose-1-phosphate guanylyltransferase / phosphomannomutase: ABE41_012860.
3. D-Mannose 1-phosphate => GDP-mannose. GTP + D-Mannose 1-phosphate <=> Diphosphate + GDP-mannose (R00885, EC 2.7.7.13). Catalysed by mannose-1-phosphate guanylyltransferase / phosphomannomutase: ABE41_012860.

UDP-Glc biosynthesis, Glc => UDP-Glc (module M00549, partly present):
1. alpha-D-Glucose => alpha-D-Glucose 6-phosphate. ATP + alpha-D-Glucose <=> ADP + alpha-D-Glucose 6-phosphate (R01786, EC 2.7.1.2). Catalysed by glucokinase: ABE41_012800, ABE41_017475.
2. alpha-D-Glucose 6-phosphate => D-Glucose 1-phosphate. D-Glucose 1-phosphate <=> alpha-D-Glucose 6-phosphate (R00959, EC 5.4.2.2). Catalysed by phosphoglucomutase: ABE41_003120.
3. D-Glucose 1-phosphate => UDP-glucose. Reaction R00289. No gene is listed for this step.

Further reactions:
* UDP-N-acetyl-2-amino-2-deoxy-D-glucuronate => UDP-2-acetamido-2-deoxy-alpha-D-ribo-hex-3-uluronate. UDP-N-acetyl-2-amino-2-deoxy-D-glucuronate + NAD+ <=> UDP-2-acetamido-2-deoxy-alpha-D-ribo-hex-3-uluronate + NADH + H+ (R10140, EC 1.1.1.335). Catalysed by UDP-N-acetyl-2-amino-2-deoxyglucuronate dehydrogenase: ABE41_017785.
* dTDP-4-dehydro-beta-L-rhamnose => dTDP-L-rhamnose. dTDP-L-rhamnose + NADP+ <=> dTDP-4-dehydro-beta-L-rhamnose + NADPH + H+ (R02777, EC 1.1.1.133). Catalysed by dTDP-4-dehydrorhamnose reductase: ABE41_008670.
* alpha-D-Galactose 1-phosphate => UDP-alpha-D-galactose. UDP-glucose + alpha-D-Galactose 1-phosphate <=> D-Glucose 1-phosphate + UDP-alpha-D-galactose (R00955, EC 2.7.7.12). Catalysed by UDPglucose--hexose-1-phosphate uridylyltransferase: ABE41_011165.
* UDP-N-acetyl-alpha-D-glucosamine <=> UDP-N-acetyl-D-mannosamine (R00420, EC 5.1.3.14). Catalysed by UDP-N-acetylglucosamine 2-epimerase (non-hydrolysing): ABE41_008660, ABE41_017425.
* UDP-glucose <=> UDP-alpha-D-galactose (R00291, EC 5.1.3.2). Catalysed by UDP-glucose 4-epimerase: ABE41_007090, ABE41_008715, ABE41_018255.
* alpha-D-Glucose 6-phosphate <=> D-Fructose 6-phosphate (R13199, EC 5.3.1.9). Catalysed by glucose-6-phosphate isomerase: ABE41_015330.
* D-Fructose => D-Fructose 6-phosphate. ATP + D-Fructose <=> ADP + D-Fructose 6-phosphate (R00760, EC 2.7.1.4). Catalysed by fructokinase: ABE41_017795, ABE41_019880.

Modules complete in this genome:
* UDP-GlcNAc biosynthesis, prokaryotes, Fru-6P => UDP-GlcNAc (M00909)
* UDP-MurNAc biosynthesis, Fru-6P => UDP-MurNAc (M00995)
* GDP-Man biosynthesis, Fru-6P => GDP-Man (M01000)
